Cofactor and Prosthetic Group Biosynthesis in Nitrosomonas europaea ATCC 19718
Subsystem of KBase model GCF_000009145.1, a genome-scale metabolic model of Nitrosomonas europaea ATCC 19718. It holds 4 reactions and 6 genes.
The model file names no subsystems; reactions are grouped by the subsystem or pathway that their identifiers have in BiGG, VMH, KEGG or MetaCyc, so a group may be only a fragment of its pathway.

reaction | equation | compartment | EC | gene rule | PMID
Biotin synthase | S-Adenosyl-L-methionine + S + Dethiobiotin => L-Methionine + H+ + BIOT + 5'-Deoxyadenosine | cytosol | 2.8.1.6 | ALW85_RS12000 | -
thiazole phosphate synthesis | ATP + L-Tyrosine + L-Cysteine + 1-deoxy-D-xylulose5-phosphate => H2O + CO2 + PPi + AMP + L-Alanine + 2 H+ + 4-Methyl-5--2-phosphoethyl-thiazole + 4-Hydroxy-benzylalcohol | cytosol | - | ALW85_RS12270 and ALW85_RS01500 and ALW85_RS01505 and ALW85_RS00905 and ALW85_RS09290 | -
2C-methyl-D-erythritol 2,4 cyclodiphosphate dehydratase | NADH + H+ + 2-C-methyl-D-erythritol2-4-cyclodiphosphate => H2O + NAD + 1-Hydroxy-2-methyl-2-butenyl 4-diphosphate | cytosol | - | - | -
S-adenosylmethione:2-demethylmenaquinone methyltransferase | S-Adenosyl-L-methionine + 2-Demethylmenaquinone 8 => S-Adenosyl-homocysteine + H+ + Menaquinone 8 | cytosol | - | - | -

Genes: ALW85_RS12000, ALW85_RS12270, ALW85_RS01500, ALW85_RS01505, ALW85_RS00905, ALW85_RS09290